Valine, leucine and isoleucine degradation in Haemophilus influenzae PittGG
Subsystem of 374931.10 (emmamglass/PATHGENN), a genome-scale metabolic model of Haemophilus influenzae PittGG. It holds 12 reactions and 5 genes.
The model file names no subsystems; reactions are grouped by the subsystem or pathway that their identifiers have in BiGG, VMH, KEGG or MetaCyc, so a group may be only a fragment of its pathway.
Identifiers like hiq:CGSHiGG_09675 are KEGG genes, often of other species, which seem to stand in for this genome's matching genes.

reaction | equation | compartment | EC | gene rule | PMID
Valine Transaminase | L-Valine + 2-Oxoglutarate <-> 3-Methyl-2-oxobutanoate + L-Glutamate | cytosol | 2.6.1.42, 2.6.1.6 | hiq:CGSHiGG_09675 | -
Isoleucine Transaminase | L-Isoleucine + 2-Oxoglutarate <-> 3MOP + L-Glutamate | cytosol | 2.6.1.42 | hiq:CGSHiGG_09675 | -
BRANCHED-CHAINAMINOTRANSFERLEU-RXN | L-Leucine + 2-Oxoglutarate <-> 4MOP + L-Glutamate | cytosol | 2.6.1.42, 2.6.1.6, 2.6.1.67 | hiq:CGSHiGG_09675 | -
3-methyl-2-oxobutanoate dehydrogenase, 4-Methyl-2-oxopentanoate transforming | TPP + H+ + 4MOP <-> 3-Methyl-1-hydroxybutyl-TPP + CO2 | cytosol | 1.2.4.4 | phm:PSMK_10410 | -
3-methyl-2-oxobutanoate dehydrogenase, 3-Methyl-2-oxopentanoate transforming | TPP + H+ + 3MOP <-> 2-Methyl-1-hydroxybutyl-TPP + CO2 | cytosol | 1.2.4.4 | phm:PSMK_10410 | -
3-methyl-2-oxobutanoate dehydrogenase | TPP + H+ + 3-Methyl-2-oxobutanoate <-> CO2 + 2-Methyl-1-hydroxypropyl-TPP | cytosol | 1.2.4.4 | phm:PSMK_10410 | -
3-methyl-2-oxobutanoate dehydrogenase, 2-Methyl-1-hydroxypropyl-ThPP transforming | 2-Methyl-1-hydroxypropyl-TPP + Lipoamide <-> TPP + S-(2-Methylpropionyl)-dihydrolipoamide | cytosol | 1.2.4.4 | phm:PSMK_10410 | -
Isovaleryl-Coa Dehydrogenase | Isovaleryl-CoA + FAD <-> Dimethylacryloyl-CoA + FADH2 | cytosol | 1.3.8.4, 1.3.99.10, 1.3.99.3 | hhz:NCTC10839_00995 | -
Enoyl-Coa Hydratase, 3-Hydroxyisovaleryl-Coa Forming | H2O + Dimethylacryloyl-CoA <-> 3-Hydroxyisovaleryl-CoA | cytosol | 4.2.1.17 | dex:HWD60_13890 | -
(S)-3-Hydroxyisobutyryl-CoA hydro-lyase | Methacrylyl-CoA + H2O <-> (S)-3-Hydroxyisobutyryl-CoA | cytosol | 4.2.1.17 | dex:HWD60_13890 | -
Unsaturated Acyl-Coa Hydratase | 2-methyl-3-hydroxy-butyryl-CoA <-> Tiglyl-CoA + H2O | cytosol | 4.2.1.17 | dex:HWD60_13890 | -
3-Hydroxy-2-methylpropanoate:NAD+ oxidoreductase | (2R)-3-hydroxy-2-methylpropanoate + NAD <-> (2S)-2-methyl-3-oxopropanoate + NADH + H+ | cytosol | 1.1.1.31, 1.1.1.35 | krs:EQG70_00755 | -